# Peroxisome - Geobacillus sp. LC300
KEGG pathway gel04146
Organism: Geobacillus sp. LC300 (Prokaryotes > Bacteria > Bacilli > Geobacillus)
Derived from the reference map by orthology, which does not show that the pathway is active here.
Only part of this genome's gene assignments is listed here.
Class: Cellular Processes > Transport and catabolism

Peroxisomes are essential organelles that play a key role in redox signalling and lipid homeostasis. They contribute to many crucial metabolic processes such as fatty acid oxidation, biosynthesis of ether lipids and free radical detoxification. The biogenesis of peroxisomes starts with the early peroxins PEX3, PEX16 and PEX19 and proceeds via several steps. The import of membrane proteins into peroxisomes needs PEX19 for recognition, targeting and insertion via docking at PEX3. Matrix proteins in the cytosol are recognized by peroxisomal targeting signals (PTS) and transported to the docking complex at the peroxisomal membrane. Peroxisomes' deficiencies lead to severe and often fatal inherited peroxisomal disorders (PD). PDs are usually classified in two groups. The first group is disorders of peroxisome biogenesis which include Zellweger syndrome, and the second group is single peroxisomal enzyme deficiencies.

Genes:
* IB49_05325: long-chain fatty acid--CoA ligase [K01897; EC 6.2.1.3]
* IB49_05765: AMP-dependent synthetase [K01897; EC 6.2.1.3]
* IB49_13605: long-chain fatty acid--CoA ligase [K01897; EC 6.2.1.3]
* IB49_15425: AMP-dependent synthetase [K01897; EC 6.2.1.3]
* IB49_04090: superoxide dismutase [K04564; EC 1.15.1.1]
* IB49_06655: superoxide dismutase [K04565; EC 1.15.1.1]
